Path2Models BMID000000141165: Carbon fixation pathways in prokaryotes
Organism: Plasmodium falciparum (isolate Dd2)
14 reactions and 22 genes.
The model assigns no subsystems; reactions are grouped by the KEGG pathway of their KEGG reaction, so a group may be only a fragment of its pathway. Arrows are two-way because the pipeline did not curate directions.

1. Succinate:CoA ligase (ADP-forming) (MNXR4958_i), EC 6.2.1.4, 6.2.1.5
   ADP + phosphate + succinyl-CoA(5-) ⇌ CoA + succinate(2-) + ATP  (intracellular)
   Genes: PFDG_02825 or PFDG_03168
   KEGG R00405

2. Succinate:(acceptor) oxidoreductase (MNXR55430_i), EC 1.3.5.1, 1.3.99.1
   H(+) + succinate(2-) + FAD ⇌ H(+) + FADH2 + fumarate(2-)  (intracellular)
   Genes: PFDG_02621 or PFDG_04097
   KEGG R00408

3. (S)-malate hydro-lyase (fumarate-forming) (MNXR2338_i), EC 4.2.1.2
   H2O + fumarate(2-) ⇌ (S)-malate  (intracellular)
   Genes: PFDG_02437
   KEGG R01082

4. isocitrate hydro-lyase (cis-aconitate-forming) (MNXR30609_i), EC 4.2.1.3
   H2O + cis-aconitate(3-) ⇌ isocitrate(3-)  (intracellular)
   Genes: PFDG_02678
   KEGG R01900

5. Isocitrate:NADP+ oxidoreductase (decarboxylating) (MNXR31729_i), EC 1.1.1.42
   CO(2) + 2-oxoglutarate + NADPH ⇌ NADP(+) + isocitrate(3-)  (intracellular)
   Genes: PFDG_02772
   KEGG R00267

6. citrate hydro-lyase (cis-aconitate-forming) (MNXR443_i), EC 4.2.1.3, 4.2.1.4
   H2O + cis-aconitate(3-) ⇌ citrate  (intracellular)
   Genes: PFDG_02678
   KEGG R01325

7. acetyl-CoA:oxaloacetate C-acetyltransferase [(pro-S)-carboxymethyl-forming, ADP-phosphorylating] (MNXR389_i), EC 2.3.3.8, 4.1.3.6
   CoA + citrate + ATP ⇌ acetyl-CoA(4-) + oxaloacetate + ADP + phosphate  (intracellular)
   Genes: PFDG_00466
   KEGG R00352

8. Acetate:CoA ligase (AMP-forming) (MNXR453_i), EC 6.2.1.1
   diphosphate(3-) + AMP + acetyl-CoA(4-) ⇌ CoA + acetate + ATP  (intracellular)
   Genes: PFDG_03330
   KEGG R00235

9. Acetyl-CoA:acetyl-CoA C-acetyltransferase (MNXR341_i), EC 2.3.1.16, 2.3.1.9
   CoA + acetoacetyl-CoA(4-) ⇌ 2 acetyl-CoA(4-)  (intracellular)
   Genes: PFDG_01010
   KEGG R00238

10. Acetyl-CoA:carbon-dioxide ligase (ADP-forming) (MNXR358_i), EC 6.4.1.2
   H(+) + malonyl-CoA(5-) + ADP + phosphate ⇌ acetyl-CoA(4-) + ATP + bicarbonate  (intracellular)
   Genes: PFDG_02111
   KEGG R00742

11. pyruvate:ferredoxin 2-oxidoreductase (CoA-acetylating) (MNXR56605_i), EC 1.2.7.-, 1.2.7.1
   H(+) + CO(2) + reduced ferredoxin + acetyl-CoA(4-) ⇌ CoA + oxidized ferredoxin + pyruvate  (intracellular)
   Genes: PFDG_01246 or PFDG_01826 or PFDG_01917 or PFDG_01994 or PFDG_04165
   KEGG R01196

12. 2-oxoglutarate:ferredoxin oxidoreductase (decarboxylating) (MNXR3972_i), EC 1.2.7.3
   2 H(+) + CO(2) + 2 reduced ferredoxin + succinyl-CoA(5-) ⇌ CoA + 2 oxidized ferredoxin + 2-oxoglutarate  (intracellular)
   Genes: PFDG_00626 or PFDG_01826 or PFDG_01917 or PFDG_02142
   KEGG R01197

13. ATP:pyruvate,water phosphotransferase (MNXR4414_i), EC 2.7.9.2
   H2O + pyruvate + ATP ⇌ 2 H(+) + AMP + phosphoenolpyruvate + phosphate  (intracellular)
   Genes: PFDG_01420 or PFDG_03264
   KEGG R00199

14. phosphate:oxaloacetate carboxy-lyase (adding phosphate;phosphoenolpyruvate-forming) (MNXR4381_i), EC 4.1.1.31
   H(+) + oxaloacetate + phosphate ⇌ CO(2) + H2O + phosphoenolpyruvate  (intracellular)
   Genes: PFDG_03443 or PFDG_01662
   KEGG R00345

Genes: PFDG_03330, PFDG_02825, PFDG_03168, PFDG_02437, PFDG_02678, PFDG_01010, PFDG_02772, PFDG_03443, PFDG_01662, PFDG_02111, PFDG_01246, PFDG_01826, PFDG_01917, PFDG_01994, PFDG_04165, PFDG_00466, PFDG_01420, PFDG_03264, PFDG_00626, PFDG_02142, PFDG_02621, PFDG_04097